beta-Alanine metabolism - Burkholderia mallei NCTC 10229
KEGG pathway bml00410
Organism: Burkholderia mallei NCTC 10229 (Prokaryotes > Bacteria > Betaproteobacteria > Burkholderia)
Genes are placed on KEGG's reference pathway by orthology. The organism may not use every step.
Class: Metabolism > Metabolism of other amino acids

Reactions
Propenoyl-CoA <=> 3-Hydroxypropionyl-CoA. 3-Hydroxypropionyl-CoA <=> Propenoyl-CoA + H2O (R03045, EC 4.2.1.17). Catalysed by enoyl-CoA hydratase: BMA10229_0930; 3-hydroxyacyl-CoA dehydrogenase / enoyl-CoA hydratase / 3-hydroxybutyryl-CoA epimerase: BMA10229_A1822.
3-Oxopropanoate => Acetyl-CoA. 3-Oxopropanoate + CoA + NAD+ <=> Acetyl-CoA + CO2 + NADH + H+ (R00705, EC 1.2.1.18, 1.2.1.27). Catalysed by malonate-semialdehyde dehydrogenase (acetylating) / methylmalonate-semialdehyde dehydrogenase: mmsA_2 (BMA10229_0157), mmsA_1 (BMA10229_A1611).
3-Oxopropanoate => Acetyl-CoA. 3-Oxopropanoate + CoA + NADP+ <=> Acetyl-CoA + CO2 + NADPH + H+ (R00706, EC 1.2.1.18). Catalysed by malonate-semialdehyde dehydrogenase (acetylating) / methylmalonate-semialdehyde dehydrogenase: mmsA_2, mmsA_1.
3-Oxopropanoate <=> beta-Alanine. L-Alanine + 3-Oxopropanoate <=> Pyruvate + beta-Alanine (R00907, EC 2.6.1.18). Catalysed by beta-alanine--pyruvate transaminase: BMA10229_0156, aptA (BMA10229_A2567).
beta-Alanine <=> 3-Oxopropanoate. beta-Alanine + 2-Oxoglutarate <=> 3-Oxopropanoate + L-Glutamate (R00908, EC 2.6.1.19). Catalysed by 4-aminobutyrate aminotransferase: gabT (BMA10229_2125).
beta-Alanine => Pantothenate. ATP + (R)-Pantoate + beta-Alanine <=> AMP + Diphosphate + Pantothenate (R02473, EC 6.3.2.1). Catalysed by pantoate--beta-alanine ligase: panC (BMA10229_A2975).
L-Aspartate => beta-Alanine. L-Aspartate <=> beta-Alanine + CO2 (R00489, EC 4.1.1.11). Catalysed by aspartate 1-decarboxylase: panD (BMA10229_A2974).
3-Ureidopropionate <=> beta-Alanine. 3-Ureidopropionate + H2O <=> beta-Alanine + CO2 + Ammonia (R00905, EC 3.5.1.6). Catalysed by beta-ureidopropionase / N-carbamoyl-L-amino-acid hydrolase: amaB (BMA10229_A2536).
3-Aminopropanal => beta-Alanine. 3-Aminopropanal + NAD+ + H2O <=> beta-Alanine + NADH + H+ (R00904, EC 1.2.1.3). Catalysed by aldehyde dehydrogenase (NAD+): aldA (BMA10229_A0102), BMA10229_A3006.
4-Aminobutyraldehyde => 4-Aminobutanoate. 4-Aminobutyraldehyde + NAD+ + H2O <=> 4-Aminobutanoate + NADH + H+ (R02549, EC 1.2.1.19, 1.2.1.3). Catalysed by aldehyde dehydrogenase (NAD+): aldA, BMA10229_A3006; aminobutyraldehyde dehydrogenase: BMA10229_2160.
